Pathway: Biosynthesis of cofactors - Leptospira noguchii
KEGG pathway lno01240
Organism: Leptospira noguchii (Prokaryotes > Bacteria > Spirochaetota > Leptospira)
Derived from the reference map by orthology, which does not show that the pathway is active here.
Class: Pathway map

Cobalamin biosynthesis, cobyrinate a,c-diamide => cobalamin (module M00122, complete in this genome)
(1) Cob(II)yrinate a,c diamide => Adenosyl cobyrinate a,c diamide. 2 ATP + 2 Cob(II)yrinate a,c diamide + [Reduced NADPH---hemoprotein reductase] <=> 2 Triphosphate + 2 Adenosyl cobyrinate a,c diamide + [Oxidized NADPH---hemoprotein reductase] (R12184, EC 2.5.1.17). Catalysed by cob(I)alamin adenosyltransferase: MAL08_10385; cob(I)alamin adenosyltransferase: cobO (MAL08_18900).
(2) Adenosyl cobyrinate a,c diamide => Adenosyl cobyrinate hexaamide. Adenosyl cobyrinate a,c diamide + 4 L-Glutamine + 4 ATP + 4 H2O <=> Adenosyl cobyrinate hexaamide + 4 L-Glutamate + 4 Orthophosphate + 4 ADP (R05225, EC 6.3.5.10). Catalysed by adenosylcobyric acid synthase: MAL08_18920.
(3) Adenosyl cobyrinate hexaamide => Adenosyl cobinamide. ATP + Adenosyl cobyrinate hexaamide + (R)-1-Aminopropan-2-ol <=> ADP + Orthophosphate + Adenosyl cobinamide (R07302, EC 6.3.1.10). Catalysed by adenosylcobinamide-phosphate synthase: cbiB (MAL08_18925).
(4) Adenosyl cobinamide => Adenosyl cobinamide phosphate. Adenosyl cobinamide + ATP <=> Adenosyl cobinamide phosphate + ADP (R05221, EC 2.7.1.156). Catalysed by adenosylcobinamide kinase / adenosylcobinamide-phosphate guanylyltransferase: cobU (MAL08_18915). Alternatively: Adenosyl cobinamide + GTP <=> Adenosyl cobinamide phosphate + GDP (R06558, EC 2.7.1.156). Catalysed by adenosylcobinamide kinase / adenosylcobinamide-phosphate guanylyltransferase: cobU.
* Alternative to steps 3-4: Adenosyl cobyrinate hexaamide => Adenosyl cobinamide phosphate. Adenosyl cobyrinate hexaamide + D-1-Aminopropan-2-ol O-phosphate + ATP <=> Adenosyl cobinamide phosphate + ADP + Orthophosphate (R06529, EC 6.3.1.10). Catalysed by adenosylcobinamide-phosphate synthase: cbiB.
(5) Adenosyl cobinamide phosphate => Adenosine-GDP-cobinamide. Adenosyl cobinamide phosphate + GTP <=> Adenosine-GDP-cobinamide + Diphosphate (R05222, EC 2.7.7.62). Catalysed by adenosylcobinamide kinase / adenosylcobinamide-phosphate guanylyltransferase: cobU.
(6) New starting compound: Dimethylbenzimidazole => N1-(5-Phospho-alpha-D-ribosyl)-5,6-dimethylbenzimidazole. Nicotinate D-ribonucleotide + Dimethylbenzimidazole <=> Nicotinate + N1-(5-Phospho-alpha-D-ribosyl)-5,6-dimethylbenzimidazole + H+ (R04148, EC 2.4.2.21). Catalysed by nicotinate-nucleotide--dimethylbenzimidazole phosphoribosyltransferase: cobT (MAL08_17040).
(7) N1-(5-Phospho-alpha-D-ribosyl)-5,6-dimethylbenzimidazole => alpha-Ribazole. N1-(5-Phospho-alpha-D-ribosyl)-5,6-dimethylbenzimidazole + H2O <=> alpha-Ribazole + Orthophosphate (R04594, EC 3.1.3.73). Catalysed by alpha-ribazole phosphatase: cobC (MAL08_17050).
(8) Adenosine-GDP-cobinamide + alpha-Ribazole => Cobamide coenzyme. Cobamide coenzyme + GMP <=> Adenosine-GDP-cobinamide + alpha-Ribazole (R05223, EC 2.7.8.26). Catalysed by adenosylcobinamide-GDP ribazoletransferase: MAL08_17045.

Pyrimidine ribonucleotide biosynthesis, UMP => UDP/UTP,CDP/CTP (module M00052, complete in this genome)
(1) UMP <=> UDP. ATP + UMP <=> ADP + UDP (R00158, EC 2.7.4.22). Catalysed by uridylate kinase: pyrH (MAL08_04875).
(2) UDP <=> UTP. ATP + UDP <=> ADP + UTP (R00156, EC 2.7.4.6). Catalysed by nucleoside-diphosphate kinase: MAL08_16890.
(3) UTP => CTP. ATP + UTP + Ammonia <=> ADP + Orthophosphate + CTP (R00571, EC 6.3.4.2). Catalysed by CTP synthase: MAL08_10350. Alternatively: ATP + UTP + L-Glutamine + H2O <=> ADP + Orthophosphate + CTP + L-Glutamate (R00573, EC 6.3.4.2). Catalysed by CTP synthase: MAL08_10350.
(4) CTP <=> CDP. ATP + CDP <=> ADP + CTP (R00570, EC 2.7.4.6). Catalysed by nucleoside-diphosphate kinase: MAL08_16890.

NAD biosynthesis, aspartate => quinolinate => NAD (module M00115, complete in this genome)
(1) L-Aspartate => Iminoaspartate. L-Aspartate + Oxygen <=> Iminoaspartate + Hydrogen peroxide (R00481, EC 1.4.3.16). Catalysed by L-aspartate oxidase: nadB (MAL08_07225).
(2) Iminoaspartate => Quinolinate. Quinolinate + 2 H2O + Orthophosphate <=> Iminoaspartate + Glycerone phosphate (R04292, EC 2.5.1.72). Catalysed by quinolinate synthase: nadA (MAL08_02380).
(3) Quinolinate => Nicotinate D-ribonucleotide. Nicotinate D-ribonucleotide + Diphosphate + CO2 <=> Quinolinate + 5-Phospho-alpha-D-ribose 1-diphosphate (R03348, EC 2.4.2.19). Catalysed by nicotinate-nucleotide pyrophosphorylase (carboxylating): nadC (MAL08_13125).
(4) Nicotinate D-ribonucleotide => Deamino-NAD+. ATP + Nicotinate D-ribonucleotide <=> Diphosphate + Deamino-NAD+ (R03005, EC 2.7.7.18). Catalysed by nicotinate-nucleotide adenylyltransferase: nadD (MAL08_13900).
(5) Deamino-NAD+ => NAD+. ATP + Deamino-NAD+ + L-Glutamine + H2O <=> AMP + Diphosphate + NAD+ + L-Glutamate (R00257, EC 6.3.5.1). Catalysed by NAD+ synthase (glutamine-hydrolysing): nadE (MAL08_12855).

Pantothenate biosynthesis, valine/L-aspartate => pantothenate (module M00119, complete in this genome)
(1) L-Valine <=> 3-Methyl-2-oxobutanoic acid. L-Valine + 2-Oxoglutarate <=> 3-Methyl-2-oxobutanoic acid + L-Glutamate (R01214, EC 2.6.1.42). Catalysed by branched-chain amino acid aminotransferase: MAL08_17705.
(2) 3-Methyl-2-oxobutanoic acid => 2-Dehydropantoate. 5,10-Methylenetetrahydrofolate + 3-Methyl-2-oxobutanoic acid + H2O <=> Tetrahydrofolate + 2-Dehydropantoate (R01226, EC 2.1.2.11). Catalysed by 3-methyl-2-oxobutanoate hydroxymethyltransferase: panB (MAL08_01630).
(3) 2-Dehydropantoate => (R)-Pantoate. (R)-Pantoate + NADP+ <=> 2-Dehydropantoate + NADPH + H+ (R02472, EC 1.1.1.169). Catalysed by 2-dehydropantoate 2-reductase: MAL08_02565, MAL08_09310.
(4) New starting compound: L-Aspartate => beta-Alanine. L-Aspartate <=> beta-Alanine + CO2 (R00489, EC 4.1.1.11). Catalysed by aspartate 1-decarboxylase: MAL08_10725.
(5) (R)-Pantoate + beta-Alanine => Pantothenate. ATP + (R)-Pantoate + beta-Alanine <=> AMP + Diphosphate + Pantothenate (R02473, EC 6.3.2.1). Catalysed by pantoate--beta-alanine ligase: panC (MAL08_11570).

Coenzyme A biosynthesis, pantothenate => CoA (module M00120, complete in this genome)
(1) Pantothenate => D-4'-Phosphopantothenate. ATP + Pantothenate <=> ADP + D-4'-Phosphopantothenate (R03018, EC 2.7.1.33). Catalysed by type III pantothenate kinase: MAL08_13995.
(2) D-4'-Phosphopantothenate => (R)-4'-Phosphopantothenoyl-L-cysteine. CTP + D-4'-Phosphopantothenate + L-Cysteine <=> CMP + Diphosphate + (R)-4'-Phosphopantothenoyl-L-cysteine (R04231, EC 6.3.2.5). Catalysed by phosphopantothenate---cysteine ligase (CTP): MAL08_01715.
(3) (R)-4'-Phosphopantothenoyl-L-cysteine => Pantetheine 4'-phosphate. (R)-4'-Phosphopantothenoyl-L-cysteine <=> Pantetheine 4'-phosphate + CO2 (R03269, EC 4.1.1.36). Catalysed by phosphopantothenoylcysteine decarboxylase: MAL08_01710.
(4) Pantetheine 4'-phosphate => Dephospho-CoA. ATP + Pantetheine 4'-phosphate <=> Diphosphate + Dephospho-CoA (R03035, EC 2.7.7.3). Catalysed by pantetheine-phosphate adenylyltransferase: coaD (MAL08_16885).
(5) Dephospho-CoA => CoA. ATP + Dephospho-CoA <=> ADP + CoA (R00130, EC 2.7.1.24). Catalysed by dephospho-CoA kinase: coaE (MAL08_15740).

Biotin biosynthesis, pimeloyl-ACP/CoA => biotin (module M00123, complete in this genome)
(1) Pimeloyl-[acyl-carrier protein] => 8-Amino-7-oxononanoate. Pimeloyl-[acyl-carrier protein] + L-Alanine <=> 8-Amino-7-oxononanoate + Acyl-carrier protein + CO2 (R10124, EC 2.3.1.47). Catalysed by 8-amino-7-oxononanoate synthase: MAL08_09550.
(2) New starting compound: Pimeloyl-CoA => 8-Amino-7-oxononanoate. Pimeloyl-CoA + L-Alanine <=> 8-Amino-7-oxononanoate + CoA + CO2 (R03210, EC 2.3.1.47). Catalysed by 8-amino-7-oxononanoate synthase: MAL08_09550.
(3) 8-Amino-7-oxononanoate => 7,8-Diaminononanoate. S-Adenosyl-L-methionine + 8-Amino-7-oxononanoate <=> S-Adenosyl-4-methylthio-2-oxobutanoate + 7,8-Diaminononanoate (R03231, EC 2.6.1.62). Catalysed by adenosylmethionine---8-amino-7-oxononanoate aminotransferase: bioA (MAL08_09540).
(4) 7,8-Diaminononanoate => Dethiobiotin. ATP + 7,8-Diaminononanoate + CO2 <=> ADP + Orthophosphate + Dethiobiotin (R03182, EC 6.3.3.3). Catalysed by dethiobiotin synthetase: bioD (MAL08_09545).
(5) Dethiobiotin => Biotin. Dethiobiotin + Sulfur donor + 2 S-Adenosyl-L-methionine + 2 e- + 2 H+ <=> Biotin + 2 L-Methionine + 2 5'-Deoxyadenosine (R01078, EC 2.8.1.6). Catalysed by biotin synthase: bioB (MAL08_09535).

Adenine ribonucleotide biosynthesis, IMP => ADP,ATP (module M00049, complete in this genome)
(1) IMP => N6-(1,2-Dicarboxyethyl)-AMP. GTP + IMP + L-Aspartate <=> GDP + Orthophosphate + N6-(1,2-Dicarboxyethyl)-AMP (R01135, EC 6.3.4.4). Catalysed by adenylosuccinate synthase: MAL08_05345.
(2) N6-(1,2-Dicarboxyethyl)-AMP => AMP. N6-(1,2-Dicarboxyethyl)-AMP <=> Fumarate + AMP (R01083, EC 4.3.2.2). Catalysed by adenylosuccinate lyase: purB (MAL08_13105).
(3) AMP => ADP. ATP + AMP <=> 2 ADP (R00127, EC 2.7.4.3). Catalysed by adenylate kinase: MAL08_04540.
(4) ADP => ATP. ATP + NDP <=> ADP + Nucleoside triphosphate (R00331, EC 2.7.4.6). Catalysed by nucleoside-diphosphate kinase: MAL08_16890.

Lipoic acid biosynthesis, plants and bacteria, octanoyl-ACP => dihydrolipoyl-E2/H (module M00881, complete in this genome)
(1) Octanoyl-[acp] => [Lipoyl-carrier protein E2]-N6-octanoyl-L-lysine. Octanoyl-[acp] + Lipoyl-carrier protein E2 <=> [Lipoyl-carrier protein E2]-N6-octanoyl-L-lysine + Acyl-carrier protein (R12427, EC 2.3.1.181). Catalysed by lipoyl(octanoyl) transferase: lipB (MAL08_10715).
(2) [Lipoyl-carrier protein E2]-N6-octanoyl-L-lysine => Enzyme N6-(dihydrolipoyl)lysine. [Lipoyl-carrier protein E2]-N6-octanoyl-L-lysine + [Fe-S] cluster scaffold protein carrying a [4Fe-4S]2+ cluster + 2 S-Adenosyl-L-methionine + 2 Reduced [2Fe-2S] ferredoxin + 8 H+ <=> Enzyme N6-(dihydrolipoyl)lysine + [Fe-S] cluster scaffold protein + 2 Hydrogen sulfide + 4 Fe2+ + 2 L-Methionine + 2 5'-Deoxyadenosine + 2 Oxidized [2Fe-2S] ferredoxin (R12423, EC 2.8.1.8). Catalysed by lipoyl synthase: lipA (MAL08_08585).
(3) From the substrate of step 1: Octanoyl-[acp] => [Glycine cleavage system H]-N6-octanoyl-L-lysine. Octanoyl-[acp] + Glycine cleavage system H <=> [Glycine cleavage system H]-N6-octanoyl-L-lysine + Acyl-carrier protein (R12428, EC 2.3.1.181). Catalysed by lipoyl(octanoyl) transferase: lipB.
(4) [Glycine cleavage system H]-N6-octanoyl-L-lysine => Dihydrolipoylprotein. [Glycine cleavage system H]-N6-octanoyl-L-lysine + [Fe-S] cluster scaffold protein carrying a [4Fe-4S]2+ cluster + 2 S-Adenosyl-L-methionine + 2 Reduced [2Fe-2S] ferredoxin + 8 H+ <=> Dihydrolipoylprotein + [Fe-S] cluster scaffold protein + 2 Hydrogen sulfide + 4 Fe2+ + 2 L-Methionine + 2 5'-Deoxyadenosine + 2 Oxidized [2Fe-2S] ferredoxin (R12424, EC 2.8.1.8). Catalysed by lipoyl synthase: lipA.

Cobalamin biosynthesis, anaerobic, uroporphyrinogen III => sirohydrochlorin => cobyrinate a,c-diamide (module M00924, partly present)
(1) Uroporphyrinogen III => Precorrin 2. 2 S-Adenosyl-L-methionine + Uroporphyrinogen III <=> 2 S-Adenosyl-L-homocysteine + Precorrin 2 (R03194, EC 2.1.1.107). Catalysed by uroporphyrin-III C-methyltransferase: cobA (MAL08_17105).
(2) Precorrin 2 => Sirohydrochlorin. Precorrin 2 + NAD+ <=> Sirohydrochlorin + NADH + H+ (R03947, EC 1.3.1.76). Catalysed by precorrin-2 dehydrogenase: MAL08_17100.
(3) Sirohydrochlorin => Cobalt-sirohydrochlorin. Sirohydrochlorin + Cobalt ion <=> Cobalt-sirohydrochlorin + 2 H+ (R05807, EC 4.99.1.3). Catalysed by sirohydrochlorin cobaltochelatase: MAL08_18850.
(4) Cobalt-sirohydrochlorin => Cobalt-factor III. Cobalt-sirohydrochlorin + S-Adenosyl-L-methionine <=> Cobalt-factor III + S-Adenosyl-L-homocysteine (R05808, EC 2.1.1.151). Catalysed by precorrin-2/cobalt-factor-2 C20-methyltransferase: cobI (MAL08_18880).
(5) Cobalt-factor III => Cobalt-precorrin 4. S-Adenosyl-L-methionine + Cobalt-factor III + Reduced acceptor <=> S-Adenosyl-L-homocysteine + Cobalt-precorrin 4 + Acceptor (R11580, EC 2.1.1.272). Catalysed by precorrin-3B C17-methyltransferase / cobalt-factor III methyltransferase: cobJ (MAL08_18890).
(6) Cobalt-precorrin 4 => Cobalt-precorrin 5A. Cobalt-precorrin 4 + S-Adenosyl-L-methionine <=> Cobalt-precorrin 5A + S-Adenosyl-L-homocysteine (R05810, EC 2.1.1.271). Catalysed by precorrin-4/cobalt-precorrin-4 C11-methyltransferase: cobM (MAL08_18895).
(7) Cobalt-precorrin 5A => Cobalt-precorrin 5B. Cobalt-precorrin 5A + H2O <=> Cobalt-precorrin 5B + Acetaldehyde (R07772, EC 3.7.1.12). Catalysed by cobalt-precorrin 5A hydrolase: MAL08_18885.
(8) Cobalt-precorrin 5B => Cobalt-precorrin 6. Cobalt-precorrin 5B + S-Adenosyl-L-methionine <=> Cobalt-precorrin 6 + S-Adenosyl-L-homocysteine (R07773, EC 2.1.1.195). Catalysed by cobalt-precorrin-5B (C1)-methyltransferase: MAL08_18865.
(9) Cobalt-precorrin 6 => Cobalt-dihydro-precorrin 6. Reaction R05812. No gene is listed for this step.
(10) Cobalt-dihydro-precorrin 6 => Cobalt-precorrin 7. Cobalt-dihydro-precorrin 6 + S-Adenosyl-L-methionine <=> Cobalt-precorrin 7 + S-Adenosyl-L-homocysteine + CO2 (R07774, EC 2.1.1.196). Catalysed by precorrin-6B C5,15-methyltransferase / cobalt-precorrin-6B C5,C15-methyltransferase: MAL08_18875.
(11) Cobalt-precorrin 7 => Cobalt-precorrin 8. Cobalt-precorrin 7 + S-Adenosyl-L-methionine <=> Cobalt-precorrin 8 + S-Adenosyl-L-homocysteine (R07775, EC 2.1.1.289). Catalysed by precorrin-6B C5,15-methyltransferase / cobalt-precorrin-6B C5,C15-methyltransferase: MAL08_18875.
(12) Cobalt-precorrin 8 <=> Cobyrinate (R05814, EC 5.4.99.60). Catalysed by precorrin-8X/cobalt-precorrin-8 methylmutase: cbiC (MAL08_18870).
(13) Cobyrinate => Cob(II)yrinate a,c diamide. Cobyrinate + 2 L-Glutamine + 2 ATP + 2 H2O <=> Cob(II)yrinate a,c diamide + 2 L-Glutamate + 2 ADP + 2 Orthophosphate (R05815, EC 6.3.5.11). Catalysed by cobyrinic acid a,c-diamide synthase: MAL08_18905.

Heme biosynthesis, plants and bacteria, glutamate => heme (module M00121, partly present)
(1) L-Glutamate => L-Glutamyl-tRNA(Glu). tRNA(Glu) + L-Glutamate + ATP <=> L-Glutamyl-tRNA(Glu) + Diphosphate + AMP (R05578, EC 6.1.1.17). Catalysed by glutamyl-tRNA synthetase: gltX (MAL08_16995).
(2) L-Glutamyl-tRNA(Glu) => (S)-4-Amino-5-oxopentanoate. L-Glutamyl-tRNA(Glu) + NADPH + H+ <=> (S)-4-Amino-5-oxopentanoate + tRNA(Glu) + NADP+ (R04109, EC 1.2.1.70). Catalysed by glutamyl-tRNA reductase: MAL08_17750.
(3) (S)-4-Amino-5-oxopentanoate => 5-Aminolevulinate. 5-Aminolevulinate <=> (S)-4-Amino-5-oxopentanoate (R02272, EC 5.4.3.8). Catalysed by glutamate-1-semialdehyde 2,1-aminomutase: MAL08_08405, MAL08_11205, MAL08_17765.
(4) 5-Aminolevulinate => Porphobilinogen. 2 5-Aminolevulinate <=> Porphobilinogen + 2 H2O (R00036, EC 4.2.1.24). Catalysed by porphobilinogen synthase: hemB (MAL08_17760).
(5) Porphobilinogen => Hydroxymethylbilane. 4 Porphobilinogen + H2O <=> Hydroxymethylbilane + 4 Ammonia (R00084, EC 2.5.1.61). Catalysed by hydroxymethylbilane synthase: MAL08_17755.
(6) Hydroxymethylbilane => Uroporphyrinogen III. Reaction R03165. No gene is listed for this step.
(7) Uroporphyrinogen III => Coproporphyrinogen III. Uroporphyrinogen III <=> Coproporphyrinogen III + 4 CO2 (R03197, EC 4.1.1.37). Catalysed by uroporphyrinogen decarboxylase: MAL08_17780.
(8) Coproporphyrinogen III => Protoporphyrinogen IX. Coproporphyrinogen III + 2 S-Adenosyl-L-methionine <=> Protoporphyrinogen IX + 2 CO2 + 2 L-Methionine + 2 5'-Deoxyadenosine (R06895, EC 1.3.98.3). Catalysed by oxygen-independent coproporphyrinogen III oxidase: hemN (MAL08_17785).
(9) Protoporphyrinogen IX => Protoporphyrin. Protoporphyrinogen IX + 3 Oxygen <=> Protoporphyrin + 3 Hydrogen peroxide (R03222, EC 1.3.3.4). Catalysed by protoporphyrinogen/coproporphyrinogen III oxidase: hemG (MAL08_17795).
(10) Protoporphyrin => Heme. Protoporphyrin + Fe2+ <=> Heme + 2 H+ (R00310, EC 4.98.1.1). Catalysed by protoporphyrin/coproporphyrin ferrochelatase: hemH (MAL08_17800).

Riboflavin biosynthesis, plants and bacteria, GTP => riboflavin/FMN/FAD (module M00125, partly present)
(1) GTP => 2,5-Diamino-6-(5-phospho-D-ribosylamino)pyrimidin-4(3H)-one. GTP + 4 H2O <=> Formate + 2,5-Diamino-6-(5-phospho-D-ribosylamino)pyrimidin-4(3H)-one + 2 Orthophosphate (R00425, EC 3.5.4.25). Catalysed by 3,4-dihydroxy 2-butanone 4-phosphate synthase / GTP cyclohydrolase II: MAL08_05525.
(2) 2,5-Diamino-6-(5-phospho-D-ribosylamino)pyrimidin-4(3H)-one => 5-Amino-6-(5'-phosphoribosylamino)uracil. 2,5-Diamino-6-(5-phospho-D-ribosylamino)pyrimidin-4(3H)-one + H2O <=> 5-Amino-6-(5'-phosphoribosylamino)uracil + Ammonia (R03459, EC 3.5.4.26). Catalysed by diaminohydroxyphosphoribosylaminopyrimidine deaminase / 5-amino-6-(5-phosphoribosylamino)uracil reductase: MAL08_05515.
(3) 5-Amino-6-(5'-phosphoribosylamino)uracil => 5-Amino-6-(5'-phospho-D-ribitylamino)uracil. 5-Amino-6-(5'-phospho-D-ribitylamino)uracil + NADP+ <=> 5-Amino-6-(5'-phosphoribosylamino)uracil + NADPH + H+ (R03458, EC 1.1.1.193). Catalysed by diaminohydroxyphosphoribosylaminopyrimidine deaminase / 5-amino-6-(5-phosphoribosylamino)uracil reductase: MAL08_05515.
(4) 5-Amino-6-(5'-phospho-D-ribitylamino)uracil => 5-Amino-6-(1-D-ribitylamino)uracil. Reaction R07280. No gene is listed for this step.
(5) New starting compound: D-Ribulose 5-phosphate => L-3,4-Dihydroxybutan-2-one 4-phosphate. D-Ribulose 5-phosphate <=> L-3,4-Dihydroxybutan-2-one 4-phosphate + Formate (R07281, EC 4.1.99.12). Catalysed by 3,4-dihydroxy 2-butanone 4-phosphate synthase / GTP cyclohydrolase II: MAL08_05525.
(6) 5-Amino-6-(1-D-ribitylamino)uracil + L-3,4-Dihydroxybutan-2-one 4-phosphate => 6,7-Dimethyl-8-(D-ribityl)lumazine. 5-Amino-6-(1-D-ribitylamino)uracil + L-3,4-Dihydroxybutan-2-one 4-phosphate <=> 6,7-Dimethyl-8-(D-ribityl)lumazine + 2 H2O + Orthophosphate (R04457, EC 2.5.1.78). Catalysed by 6,7-dimethyl-8-ribityllumazine synthase: ribE (MAL08_02795).
(7) 6,7-Dimethyl-8-(D-ribityl)lumazine => Riboflavin. 2 6,7-Dimethyl-8-(D-ribityl)lumazine <=> Riboflavin + 5-Amino-6-(1-D-ribitylamino)uracil (R00066, EC 2.5.1.9). Catalysed by riboflavin synthase: MAL08_05520.
(8) Riboflavin => FMN. ATP + Riboflavin <=> ADP + FMN (R00549, EC 2.7.1.26). Catalysed by riboflavin kinase / FMN adenylyltransferase: MAL08_14520.
(9) FMN => FAD. ATP + FMN <=> Diphosphate + FAD (R00161, EC 2.7.7.2). Catalysed by riboflavin kinase / FMN adenylyltransferase: MAL08_14520.

Heme biosynthesis, bacteria, glutamyl-tRNA => coproporphyrin III => heme (module M00926, partly present)
(1) L-Glutamyl-tRNA(Glu) => (S)-4-Amino-5-oxopentanoate. Reaction R04109 (MAL08_17750), as in step 2 of module M00121.
(2) (S)-4-Amino-5-oxopentanoate => 5-Aminolevulinate. Reaction R02272 (MAL08_08405, MAL08_11205, MAL08_17765), as in step 3 of module M00121.
(3) 5-Aminolevulinate => Porphobilinogen. Reaction R00036 (hemB), as in step 4 of module M00121.
(4) Porphobilinogen => Hydroxymethylbilane. Reaction R00084 (MAL08_17755), as in step 5 of module M00121.
(5) Hydroxymethylbilane => Uroporphyrinogen III. Reaction R03165. No gene is listed for this step.
(6) Uroporphyrinogen III => Coproporphyrinogen III. Reaction R03197 (MAL08_17780), as in step 7 of module M00121.
(7) Coproporphyrinogen III => Coproporphyrin III. Coproporphyrinogen III + 3 Oxygen <=> Coproporphyrin III + 3 Hydrogen peroxide (R04178, EC 1.3.3.15). Catalysed by protoporphyrinogen/coproporphyrinogen III oxidase: hemG.
(8) Coproporphyrin III => Fe-coproporphyrin III. Fe-coproporphyrin III + 2 H+ <=> Coproporphyrin III + Fe2+ (R11329, EC 4.99.1.9). Catalysed by protoporphyrin/coproporphyrin ferrochelatase: hemH.
(9) Fe-coproporphyrin III => Heme. Reaction R11522. No gene is listed for this step.

Cobalamin biosynthesis, aerobic, uroporphyrinogen III => precorrin 2 => cobyrinate a,c-diamide (module M00925, partly present)
(1) Uroporphyrinogen III => Precorrin 2. Reaction R03194 (cobA), as in step 1 of module M00924.
(2) Precorrin 2 => Precorrin 3A. S-Adenosyl-L-methionine + Precorrin 2 <=> S-Adenosyl-L-homocysteine + Precorrin 3A + H+ (R03948, EC 2.1.1.130). Catalysed by precorrin-2/cobalt-factor-2 C20-methyltransferase: cobI.
(3) Precorrin 3A => Precorrin 3B. Reaction R05217. No gene is listed for this step.
(4) Precorrin 3B => Precorrin 4. S-Adenosyl-L-methionine + Precorrin 3B <=> S-Adenosyl-L-homocysteine + Precorrin 4 (R05180, EC 2.1.1.131). Catalysed by precorrin-3B C17-methyltransferase / cobalt-factor III methyltransferase: cobJ.
(5) Precorrin 4 => Precorrin 5. S-Adenosyl-L-methionine + Precorrin 4 <=> S-Adenosyl-L-homocysteine + Precorrin 5 (R05181, EC 2.1.1.133). Catalysed by precorrin-4/cobalt-precorrin-4 C11-methyltransferase: cobM.
(6) Precorrin 5 => Precorrin 6X. Reaction R05219. No gene is listed for this step.
(7) Precorrin 6X => Precorrin 6Y. Reaction R05150. No gene is listed for this step.
(8) Precorrin 6Y => Precorrin 8X. 2 S-Adenosyl-L-methionine + Precorrin 6Y <=> 2 S-Adenosyl-L-homocysteine + Precorrin 8X + CO2 (R05149, EC 2.1.1.132). Catalysed by precorrin-6B C5,15-methyltransferase / cobalt-precorrin-6B C5,C15-methyltransferase: MAL08_18875.
(9) Precorrin 8X <=> Hydrogenobyrinate (R05177, EC 5.4.99.61). Catalysed by precorrin-8X/cobalt-precorrin-8 methylmutase: cbiC.
(10) Hydrogenobyrinate => Hydrogenobyrinate a,c diamide. Hydrogenobyrinate + 2 L-Glutamine + 2 ATP + 2 H2O <=> Hydrogenobyrinate a,c diamide + 2 Orthophosphate + 2 L-Glutamate + 2 ADP (R05224, EC 6.3.5.9). Catalysed by cobyrinic acid a,c-diamide synthase: MAL08_18905.
(11) Hydrogenobyrinate a,c diamide => Cob(II)yrinate a,c diamide. Reaction R05227. No gene is listed for this step.

De novo pyrimidine biosynthesis, glutamine (+ PRPP) => UMP (module M00051, partly present)
(1) L-Glutamine => Carbamoyl phosphate. 2 ATP + L-Glutamine + HCO3- + H2O <=> 2 ADP + Orthophosphate + L-Glutamate + Carbamoyl phosphate (R00575, EC 6.3.5.5). Catalysed by carbamoyl-phosphate synthase large subunit: carB (MAL08_14585); carbamoyl-phosphate synthase small subunit: carA (MAL08_06050).
(2) Carbamoyl phosphate => N-Carbamoyl-L-aspartate. Carbamoyl phosphate + L-Aspartate <=> Orthophosphate + N-Carbamoyl-L-aspartate (R01397, EC 2.1.3.2). Catalysed by aspartate carbamoyltransferase catalytic subunit: pyrB (MAL08_03865).
(3) N-Carbamoyl-L-aspartate => (S)-Dihydroorotate. (S)-Dihydroorotate + H2O <=> N-Carbamoyl-L-aspartate (R01993, EC 3.5.2.3). Catalysed by dihydroorotase: MAL08_02450.
(4) (S)-Dihydroorotate => Orotate. (S)-Dihydroorotate + Quinone <=> Orotate + Hydroquinone (R01868, EC 1.3.5.2). Catalysed by dihydroorotate dehydrogenase: MAL08_17425.
(5) Orotate + 5-Phospho-alpha-D-ribose 1-diphosphate => Orotidine 5'-phosphate. Orotidine 5'-phosphate + Diphosphate <=> Orotate + 5-Phospho-alpha-D-ribose 1-diphosphate (R01870, EC 2.4.2.10). Catalysed by orotate phosphoribosyltransferase: pyrE (MAL08_12845).
(6) Orotidine 5'-phosphate => UMP. Orotidine 5'-phosphate <=> UMP + CO2 (R00965, EC 4.1.1.23). Catalysed by orotidine-5'-phosphate decarboxylase: pyrF (MAL08_19200).

Pyridoxal phosphate biosynthesis, erythrose-4P => pyridoxal-P (module M00124, partly present)
(1) D-Erythrose 4-phosphate <=> 4-Phospho-D-erythronate. Reaction R01825. No gene is listed for this step.
(2) 4-Phospho-D-erythronate <=> 2-Oxo-3-hydroxy-4-phosphobutanoate. Reaction R04210. No gene is listed for this step.
(3) 2-Oxo-3-hydroxy-4-phosphobutanoate <=> O-Phospho-4-hydroxy-L-threonine. O-Phospho-4-hydroxy-L-threonine + 2-Oxoglutarate <=> 2-Oxo-3-hydroxy-4-phosphobutanoate + L-Glutamate (R05085, EC 2.6.1.52). Catalysed by phosphoserine aminotransferase: serC (MAL08_16070).
(4) O-Phospho-4-hydroxy-L-threonine => 2-Amino-3-oxo-4-phosphonooxybutyrate. O-Phospho-4-hydroxy-L-threonine + NAD+ <=> 2-Amino-3-oxo-4-phosphonooxybutyrate + NADH + H+ (R05681, EC 1.1.1.262). Catalysed by 4-hydroxythreonine-4-phosphate dehydrogenase: MAL08_03945.
(5) 2-Amino-3-oxo-4-phosphonooxybutyrate => 3-Amino-2-oxopropyl phosphate. 2-Amino-3-oxo-4-phosphonooxybutyrate <=> 3-Amino-2-oxopropyl phosphate + CO2 (R07406, EC 1.1.1.262). Catalysed by 4-hydroxythreonine-4-phosphate dehydrogenase: MAL08_03945.
(6) 3-Amino-2-oxopropyl phosphate => Pyridoxine phosphate. 3-Amino-2-oxopropyl phosphate + 1-Deoxy-D-xylulose 5-phosphate <=> Pyridoxine phosphate + Orthophosphate + 2 H2O (R05838, EC 2.6.99.2). Catalysed by pyridoxine 5-phosphate synthase: MAL08_07240.
(7) Pyridoxine phosphate => Pyridoxal phosphate. Pyridoxine phosphate + Oxygen <=> Hydrogen peroxide + Pyridoxal phosphate (R00278, EC 1.4.3.5). Catalysed by pyridoxamine 5'-phosphate oxidase: pdxH (MAL08_05780).

Thiamine biosynthesis, archaea, AIR (+ NAD+) => TMP/TPP (module M00896, partly present)
(1) Glycine + NAD+ => ADP-5-ethyl-4-methylthiazole-2-carboxylate. Reaction R12026. No gene is listed for this step.
(2) ADP-5-ethyl-4-methylthiazole-2-carboxylate => 2-(2-Carboxy-4-methylthiazol-5-yl)ethyl phosphate. Reaction R10711. No gene is listed for this step.
(3) New starting compound: Aminoimidazole ribotide => 4-Amino-2-methyl-5-(phosphooxymethyl)pyrimidine. Aminoimidazole ribotide + S-Adenosyl-L-methionine <=> 4-Amino-2-methyl-5-(phosphooxymethyl)pyrimidine + 5'-Deoxyadenosine + L-Methionine + Formate + CO (R03472, EC 4.1.99.17). Catalysed by phosphomethylpyrimidine synthase: thiC (MAL08_04325).
(4) 4-Amino-2-methyl-5-(phosphooxymethyl)pyrimidine => 4-Amino-5-hydroxymethyl-2-methylpyrimidine diphosphate. ATP + 4-Amino-2-methyl-5-(phosphooxymethyl)pyrimidine <=> ADP + 4-Amino-5-hydroxymethyl-2-methylpyrimidine diphosphate (R04509, EC 2.7.4.7). Catalysed by hydroxymethylpyrimidine/phosphomethylpyrimidine kinase: thiD (MAL08_00615).
(5) 4-Amino-5-hydroxymethyl-2-methylpyrimidine diphosphate + 2-(2-Carboxy-4-methylthiazol-5-yl)ethyl phosphate => Thiamin monophosphate. 4-Amino-5-hydroxymethyl-2-methylpyrimidine diphosphate + 2-(2-Carboxy-4-methylthiazol-5-yl)ethyl phosphate <=> Thiamin monophosphate + Diphosphate + CO2 (R10712, EC 2.5.1.3). Catalysed by thiamine-phosphate pyrophosphorylase: MAL08_08200.
(6) Thiamin monophosphate => Thiamin diphosphate. ATP + Thiamin monophosphate <=> ADP + Thiamin diphosphate (R00617, EC 2.7.4.16). Catalysed by thiamine-monophosphate kinase: thiL (MAL08_14380).

C1-unit interconversion, prokaryotes (module M00140, partly present)
(1) Tetrahydrofolate => 5,10-Methylenetetrahydrofolate. 5,10-Methylenetetrahydrofolate + Glycine + H2O <=> Tetrahydrofolate + L-Serine (R00945, EC 2.1.2.1). Catalysed by glycine hydroxymethyltransferase: MAL08_06465.
(2) 5,10-Methylenetetrahydrofolate <=> 5,10-Methenyltetrahydrofolate. 5,10-Methylenetetrahydrofolate + NADP+ <=> 5,10-Methenyltetrahydrofolate + NADPH (R01220, EC 1.5.1.5). Catalysed by methylenetetrahydrofolate dehydrogenase (NADP+) / methenyltetrahydrofolate cyclohydrolase: folD (MAL08_07715).
(3) 5,10-Methenyltetrahydrofolate <=> 10-Formyltetrahydrofolate. 5,10-Methenyltetrahydrofolate + H2O <=> 10-Formyltetrahydrofolate + H+ (R01655, EC 3.5.4.9). Catalysed by methylenetetrahydrofolate dehydrogenase (NADP+) / methenyltetrahydrofolate cyclohydrolase: folD.
(4) 10-Formyltetrahydrofolate => Tetrahydrofolate. Reaction R00943. No gene is listed for this step.

Menaquinone biosynthesis, modified futalosine pathway (module M00931, partly present)
(1) Chorismate => 3-[(1-Carboxyvinyl)oxy]benzoate. Chorismate <=> 3-[(1-Carboxyvinyl)oxy]benzoate + H2O (R10666, EC 4.2.1.151). Catalysed by chorismate dehydratase: MAL08_09075.
(2) 3-[(1-Carboxyvinyl)oxy]benzoate => 6-Amino-6-deoxyfutalosine. Reaction R10667. No gene is listed for this step.
(3) 6-Amino-6-deoxyfutalosine => Dehypoxanthine futalosine. Reaction R10668. No gene is listed for this step.
(4) Dehypoxanthine futalosine => Cyclic dehypoxanthine futalosine. Dehypoxanthine futalosine + S-Adenosyl-L-methionine <=> Cyclic dehypoxanthine futalosine + 5'-Deoxyadenosine + L-Methionine (R08588, EC 1.21.98.1). Catalysed by cyclic dehypoxanthinyl futalosine synthase: mqnC (MAL08_06510).
(5) Cyclic dehypoxanthine futalosine => 1,4-Dihydroxy-6-naphthoate. Cyclic dehypoxanthine futalosine <=> 1,4-Dihydroxy-6-naphthoate + Glycerone (R08589, EC 4.1.99.29). Catalysed by 5,8-dihydroxy-2-naphthoate synthase: MAL08_17725.

Further reactions
* Malonyl-[acp] methyl ester => 3-Ketoglutaryl-[acp] methyl ester. Malonyl-[acp] methyl ester + Malonyl-[acyl-carrier protein] <=> 3-Ketoglutaryl-[acp] methyl ester + CO2 + Acyl-carrier protein (R10115, EC 2.3.1.179). Catalysed by 3-oxoacyl-[acyl-carrier-protein] synthase II: MAL08_11895.
* 3-Ketoglutaryl-[acp] methyl ester => 3-Hydroxyglutaryl-[acp] methyl ester. 3-Ketoglutaryl-[acp] methyl ester + NADPH + H+ <=> 3-Hydroxyglutaryl-[acp] methyl ester + NADP+ (R10116, EC 1.1.1.100). Catalysed by 3-oxoacyl-[acyl-carrier protein] reductase: MAL08_00100, MAL08_03760, MAL08_09970, fabG (MAL08_18125), MAL08_18675.
* Glutaryl-[acp] methyl ester => 3-Ketopimeloyl-[acp] methyl ester. Glutaryl-[acp] methyl ester + Malonyl-[acyl-carrier protein] <=> 3-Ketopimeloyl-[acp] methyl ester + CO2 + Acyl-carrier protein (R10119, EC 2.3.1.179). Catalysed by 3-oxoacyl-[acyl-carrier-protein] synthase II: MAL08_11895.
* 3-Ketopimeloyl-[acp] methyl ester => 3-Hydroxypimeloyl-[acp] methyl ester. 3-Ketopimeloyl-[acp] methyl ester + NADPH + H+ <=> 3-Hydroxypimeloyl-[acp] methyl ester + NADP+ (R10120, EC 1.1.1.100). Catalysed by 3-oxoacyl-[acyl-carrier protein] reductase: MAL08_00100, MAL08_03760, MAL08_09970, fabG, MAL08_18675.
* Demethylmenaquinol => Menaquinol. Demethylmenaquinol + S-Adenosyl-L-methionine <=> Menaquinol + S-Adenosyl-L-homocysteine (R09736, EC 2.1.1.163). Catalysed by demethylmenaquinone methyltransferase / 2-methoxy-6-polyprenyl-1,4-benzoquinol methylase: MAL08_12790.
* 4-Hydroxybenzoate + all-trans-Polyprenyl diphosphate => 4-Hydroxy-3-polyprenylbenzoate. all-trans-Polyprenyl diphosphate + 4-Hydroxybenzoate <=> 4-Hydroxy-3-polyprenylbenzoate + Diphosphate (R05000, EC 2.5.1.39). Catalysed by 4-hydroxybenzoate polyprenyltransferase: ubiA (MAL08_10010).
* 4-Hydroxy-3-polyprenylbenzoate => 2-Polyprenylphenol. 2-Polyprenylphenol + CO2 <=> 4-Hydroxy-3-polyprenylbenzoate (R04985, EC 4.1.1.98). Catalysed by flavin prenyltransferase: MAL08_10015.
* 2-Methoxy-6-all-trans-polyprenyl-1,4-benzoquinol => 5-Methoxy-2-methyl-3-(all-trans-polyprenyl)benzene-1,4-diol. S-Adenosyl-L-methionine + 2-Methoxy-6-all-trans-polyprenyl-1,4-benzoquinol <=> S-Adenosyl-L-homocysteine + 5-Methoxy-2-methyl-3-(all-trans-polyprenyl)benzene-1,4-diol (R09737, EC 2.1.1.201). Catalysed by demethylmenaquinone methyltransferase / 2-methoxy-6-polyprenyl-1,4-benzoquinol methylase: MAL08_12790.
* D-Fructose 6-phosphate => D-Mannose 6-phosphate. D-Mannose 6-phosphate <=> D-Fructose 6-phosphate (R00772, EC 5.3.1.8). Catalysed by mannose-6-phosphate isomerase: MAL08_02015.
* D-Mannose 1-phosphate => GDP-mannose. GTP + D-Mannose 1-phosphate <=> Diphosphate + GDP-mannose (R00885, EC 2.7.7.13). Catalysed by mannose-1-phosphate guanylyltransferase: MAL08_11345.
* 6-(Hydroxymethyl)-7,8-dihydropterin => Dihydropteroate. 6-(Hydroxymethyl)-7,8-dihydropterin + 4-Aminobenzoate <=> Dihydropteroate + H2O (R03066, EC 2.5.1.15). Catalysed by dihydropteroate synthase: folP (MAL08_00275).
* 6-Hydroxymethyl-7,8-dihydropterin diphosphate => Dihydropteroate. 6-Hydroxymethyl-7,8-dihydropterin diphosphate + 4-Aminobenzoate <=> Diphosphate + Dihydropteroate (R03067, EC 2.5.1.15). Catalysed by dihydropteroate synthase: folP.
* Dihydropteroate => Dihydrofolate. ATP + Dihydropteroate + L-Glutamate <=> ADP + Orthophosphate + Dihydrofolate (R02237, EC 6.3.2.12, 6.3.2.17). Catalysed by dihydrofolate synthase / folylpolyglutamate synthase: MAL08_02035.
* D-Glucose 1-phosphate => UDP-glucose. UTP + D-Glucose 1-phosphate <=> Diphosphate + UDP-glucose (R00289, EC 2.7.7.9). Catalysed by UTP--glucose-1-phosphate uridylyltransferase: MAL08_18510.
* UDP-glucose => UDP-glucuronate. UDP-glucose + H2O + 2 NAD+ <=> UDP-glucuronate + 2 NADH + 2 H+ (R00286, EC 1.1.1.22). Catalysed by UDPglucose 6-dehydrogenase: MAL08_07035.
* 3-Aminopropanal => beta-Alanine. 3-Aminopropanal + NAD+ + H2O <=> beta-Alanine + NADH + H+ (R00904, EC 1.2.1.3). Catalysed by aldehyde dehydrogenase (NAD+): MAL08_13855.
* 8-Amino-7-(carboxyamino)nonanoate => Dethiobiotin. 8-Amino-7-(carboxyamino)nonanoate + ATP <=> Dethiobiotin + ADP + Orthophosphate (R12934, EC 6.3.3.3). Catalysed by dethiobiotin synthetase: bioD.
* L-Glutamate => gamma-L-Glutamyl-L-cysteine. ATP + L-Glutamate + L-Cysteine <=> ADP + Orthophosphate + gamma-L-Glutamyl-L-cysteine (R00894, EC 6.3.2.2). Catalysed by glutamate---cysteine ligase: gshA (MAL08_09700).
* 7,8-Dihydroneopterin 3'-triphosphate => 7,8-Dihydroneopterin. 7,8-Dihydroneopterin 3'-triphosphate + 3 H2O <=> 7,8-Dihydroneopterin + 3 Orthophosphate (R04620, EC 3.1.3.1). Catalysed by alkaline phosphatase D: MAL08_17250.
* Chorismate => 4-Amino-4-deoxychorismate. Chorismate + L-Glutamine <=> 4-Amino-4-deoxychorismate + L-Glutamate (R01716, EC 2.6.1.85). Catalysed by para-aminobenzoate synthetase / 4-amino-4-deoxychorismate lyase: pabB (MAL08_00520).
* 4-Amino-4-deoxychorismate => 4-Aminobenzoate. 4-Amino-4-deoxychorismate <=> 4-Aminobenzoate + Pyruvate (R05553, EC 4.1.3.38). Catalysed by para-aminobenzoate synthetase / 4-amino-4-deoxychorismate lyase: pabB.
* Heme => Heme O. Heme + H2O + trans,trans-Farnesyl diphosphate <=> Heme O + Diphosphate (R07411, EC 2.5.1.141). Catalysed by heme o synthase: cyoE (MAL08_01055).
* Heme O => Heme A. Heme O + H2O + 2 Acceptor <=> Heme A + 2 Reduced acceptor (R07412, EC 1.17.99.9). Catalysed by heme a synthase: MAL08_01060.
* GTP => 7,8-Dihydroneopterin 3'-triphosphate. GTP + H2O <=> 7,8-Dihydroneopterin 3'-triphosphate + Formate (R00424, EC 3.5.4.16). Catalysed by GTP cyclohydrolase IA: folE (MAL08_17290).
* 7,8-Dihydroneopterin 3'-triphosphate => 6-Pyruvoyltetrahydropterin. 7,8-Dihydroneopterin 3'-triphosphate <=> 6-Pyruvoyltetrahydropterin + Triphosphate (R04286, EC 4.2.3.12). Catalysed by 6-pyruvoyltetrahydropterin/6-carboxytetrahydropterin synthase: queD (MAL08_01455), MAL08_12095.
* 4-Methyl-5-(2-phosphooxyethyl)thiazole + 4-Amino-5-hydroxymethyl-2-methylpyrimidine diphosphate => Thiamin monophosphate. 4-Amino-5-hydroxymethyl-2-methylpyrimidine diphosphate + 4-Methyl-5-(2-phosphooxyethyl)thiazole <=> Diphosphate + Thiamin monophosphate (R03223, EC 2.5.1.3). Catalysed by thiamine-phosphate pyrophosphorylase: MAL08_08200.
* Tetrahydrofolate <=> THF-L-glutamate. ATP + Tetrahydrofolate + L-Glutamate <=> ADP + Orthophosphate + THF-L-glutamate (R00942, EC 6.3.2.17). Catalysed by dihydrofolate synthase / folylpolyglutamate synthase: MAL08_02035.
* 4-Amino-5-hydroxymethyl-2-methylpyrimidine => 4-Amino-2-methyl-5-(phosphooxymethyl)pyrimidine. ATP + 4-Amino-5-hydroxymethyl-2-methylpyrimidine <=> ADP + 4-Amino-2-methyl-5-(phosphooxymethyl)pyrimidine (R03471, EC 2.7.1.49). Catalysed by hydroxymethylpyrimidine/phosphomethylpyrimidine kinase: thiD.
* 5-(2-Hydroxyethyl)-4-methylthiazole => 4-Methyl-5-(2-phosphooxyethyl)thiazole. ATP + 5-(2-Hydroxyethyl)-4-methylthiazole <=> ADP + 4-Methyl-5-(2-phosphooxyethyl)thiazole (R04448, EC 2.7.1.50). Catalysed by hydroxyethylthiazole kinase: thiM (MAL08_14155).
* Enzyme N6-(dihydrolipoyl)lysine <=> Enzyme N6-(lipoyl)lysine. Enzyme N6-(dihydrolipoyl)lysine + NAD+ <=> Enzyme N6-(lipoyl)lysine + NADH + H+ (R07618, EC 1.8.1.4). Catalysed by dihydrolipoyl dehydrogenase: lpdA (MAL08_06015), lpdA (MAL08_12425).
* L-Methionine => S-Adenosyl-L-methionine. Orthophosphate + Diphosphate + S-Adenosyl-L-methionine <=> ATP + L-Methionine + H2O (R00177, EC 2.5.1.6). Catalysed by S-adenosylmethionine synthetase: metK (MAL08_06745).
* Cob(I)alamin => Cobamide coenzyme. ATP + Cob(I)alamin <=> Triphosphate + Cobamide coenzyme (R01492, EC 2.5.1.17). Catalysed by cob(I)alamin adenosyltransferase: MAL08_10385; cob(I)alamin adenosyltransferase: cobO.
* L-Cysteine => [Enzyme]-S-sulfanylcysteine. [Enzyme]-cysteine + L-Cysteine <=> [Enzyme]-S-sulfanylcysteine + L-Alanine (R07460, EC 2.8.1.7). Catalysed by cysteine desulfurase: MAL08_08490.
* Octanoic acid => [Lipoyl-carrier protein E2]-N6-octanoyl-L-lysine. ATP + Octanoic acid + Lipoyl-carrier protein E2 <=> [Lipoyl-carrier protein E2]-N6-octanoyl-L-lysine + AMP + Diphosphate (R12429, EC 6.3.1.20). Catalysed by lipoate---protein ligase: MAL08_06470.
* THF-polyglutamate <=> THF-polyglutamate. ATP + THF-polyglutamate(n) + L-Glutamate <=> ADP + Orthophosphate + THF-polyglutamate(n+1) (R04241, EC 6.3.2.17). Catalysed by dihydrofolate synthase / folylpolyglutamate synthase: MAL08_02035.

Other genes on the map
* folK (MAL08_01625): 2-amino-4-hydroxy-6-hydroxymethyldihydropteridine diphosphokinase [K00950; EC 2.7.6.3]

Modules complete in this genome
* Adenine ribonucleotide biosynthesis, IMP => ADP,ATP (M00049)
* Pyrimidine ribonucleotide biosynthesis, UMP => UDP/UTP,CDP/CTP (M00052)
* NAD biosynthesis, aspartate => quinolinate => NAD (M00115)
* Pantothenate biosynthesis, valine/L-aspartate => pantothenate (M00119)
* Coenzyme A biosynthesis, pantothenate => CoA (M00120)
* Cobalamin biosynthesis, cobyrinate a,c-diamide => cobalamin (M00122)
* Biotin biosynthesis, pimeloyl-ACP/CoA => biotin (M00123)
* Lipoic acid biosynthesis, plants and bacteria, octanoyl-ACP => dihydrolipoyl-E2/H (M00881)
